Pathway: Biosynthesis of amino acids - Providencia stuartii 2017-45-35
KEGG pathway ptha01230
Organism: Providencia stuartii 2017-45-35 (Prokaryotes > Bacteria > Enterobacteria > Providencia)
Projected from a reference pathway through KEGG orthologs, so not all of it need apply to this organism.
Class: Pathway map

This map presents a modular architecture of the biosynthesis pathways of twenty amino acids, which may be viewed as consisting of the core part and its extensions. The core part is the KEGG module for conversion of three-carbon compounds from glyceraldehyde-3P to pyruvate, together with the pathways around serine and glycine. This KEGG module is the most conserved one in the KEGG MODULE database and is found in almost all the completely sequenced genomes. The extensions are the pathways containing the reaction modules RM001, RM033, RM032, and RM002 for biosynthesis of branched-chain amino acids (left) and basic amino acids (bottom), and the pathways for biosynthesis of histidine and aromatic amino acids (top right). It is interesting to note that the so-called essential amino acids that cannot be synthesized in human and other organisms generally appear in these extensions. Furthermore, the bottom extension of basic amino acids appears to be most divergent containing multiple pathways for lysine biosynthesis and multiple gene sets for arginine biosynthesis.

Valine/isoleucine biosynthesis, pyruvate => valine / 2-oxobutanoate => isoleucine (module M00019, complete in this genome):
(1) Pyruvate => (S)-2-Acetolactate. (S)-2-Acetolactate + CO2 <=> 2 Pyruvate (R00226, EC 2.2.1.6). Catalysed by acetolactate synthase I/II/III large subunit: OI982_04345, ilvG (OI982_11580), ilvB (OI982_15255), ilvI (OI982_19520); acetolactate synthase I/III small subunit: ilvN (OI982_15260), ilvN (OI982_19525); acetolactate synthase II small subunit: ilvM (OI982_11575).
(2) (S)-2-Acetolactate <=> 3-Hydroxy-3-methyl-2-oxobutanoic acid (R05071, EC 1.1.1.86). Catalysed by ketol-acid reductoisomerase: ilvC (OI982_11550).
(3) 3-Hydroxy-3-methyl-2-oxobutanoic acid => (R)-2,3-Dihydroxy-3-methylbutanoate. (R)-2,3-Dihydroxy-3-methylbutanoate + NADP+ <=> 3-Hydroxy-3-methyl-2-oxobutanoic acid + NADPH + H+ (R04440, EC 1.1.1.86). Catalysed by ketol-acid reductoisomerase: ilvC.
  Alternative to steps 2-3: (S)-2-Acetolactate => (R)-2,3-Dihydroxy-3-methylbutanoate. (R)-2,3-Dihydroxy-3-methylbutanoate + NADP+ <=> (S)-2-Acetolactate + NADPH + H+ (R04439, EC 1.1.1.86). Catalysed by ketol-acid reductoisomerase: ilvC.
(4) (R)-2,3-Dihydroxy-3-methylbutanoate => 3-Methyl-2-oxobutanoic acid. (R)-2,3-Dihydroxy-3-methylbutanoate <=> 3-Methyl-2-oxobutanoic acid + H2O (R04441, EC 4.2.1.9). Catalysed by dihydroxy-acid dehydratase: ilvD (OI982_11565).
(5) 3-Methyl-2-oxobutanoic acid <=> L-Valine. L-Valine + 2-Oxoglutarate <=> 3-Methyl-2-oxobutanoic acid + L-Glutamate (R01214, EC 2.6.1.42). Catalysed by branched-chain amino acid aminotransferase: OI982_11570.
(6) New starting compound: 2-Oxobutanoate => (S)-2-Aceto-2-hydroxybutanoate. Pyruvate + 2-Oxobutanoate <=> (S)-2-Aceto-2-hydroxybutanoate + CO2 (R08648, EC 2.2.1.6). Catalysed by acetolactate synthase I/II/III large subunit: OI982_04345, ilvG, ilvB, ilvI; acetolactate synthase I/III small subunit: ilvN; acetolactate synthase II small subunit: ilvM.
(7) (S)-2-Aceto-2-hydroxybutanoate <=> (R)-3-Hydroxy-3-methyl-2-oxopentanoate (R05069, EC 1.1.1.86). Catalysed by ketol-acid reductoisomerase: ilvC.
(8) (R)-3-Hydroxy-3-methyl-2-oxopentanoate => (R)-2,3-Dihydroxy-3-methylpentanoate. (R)-2,3-Dihydroxy-3-methylpentanoate + NADP+ <=> (R)-3-Hydroxy-3-methyl-2-oxopentanoate + NADPH + H+ (R05068, EC 1.1.1.86). Catalysed by ketol-acid reductoisomerase: ilvC.
(9) (R)-2,3-Dihydroxy-3-methylpentanoate => (S)-3-Methyl-2-oxopentanoic acid. (R)-2,3-Dihydroxy-3-methylpentanoate <=> (S)-3-Methyl-2-oxopentanoic acid + H2O (R05070, EC 4.2.1.9). Catalysed by dihydroxy-acid dehydratase: ilvD.
(10) (S)-3-Methyl-2-oxopentanoic acid <=> L-Isoleucine. L-Isoleucine + 2-Oxoglutarate <=> (S)-3-Methyl-2-oxopentanoic acid + L-Glutamate (R02199, EC 2.6.1.42). Catalysed by branched-chain amino acid aminotransferase: OI982_11570.

Lysine biosynthesis, succinyl-DAP pathway, aspartate => lysine (module M00016, complete in this genome):
(1) L-Aspartate => 4-Phospho-L-aspartate. ATP + L-Aspartate <=> ADP + 4-Phospho-L-aspartate (R00480, EC 2.7.2.4). Catalysed by aspartate kinase: lysC (OI982_14745); bifunctional aspartokinase / homoserine dehydrogenase 1: thrA (OI982_16215); bifunctional aspartokinase / homoserine dehydrogenase 2: OI982_12015.
(2) 4-Phospho-L-aspartate => L-Aspartate 4-semialdehyde. L-Aspartate 4-semialdehyde + Orthophosphate + NADP+ <=> 4-Phospho-L-aspartate + NADPH + H+ (R02291, EC 1.2.1.11). Catalysed by aspartate-semialdehyde dehydrogenase: asd (OI982_12730).
(3) L-Aspartate 4-semialdehyde => (2S,4S)-4-Hydroxy-2,3,4,5-tetrahydrodipicolinate. L-Aspartate 4-semialdehyde + Pyruvate <=> (2S,4S)-4-Hydroxy-2,3,4,5-tetrahydrodipicolinate + H2O (R10147, EC 4.3.3.7). Catalysed by 4-hydroxy-tetrahydrodipicolinate synthase: dapA (OI982_01090), dapA (OI982_03245).
(4) (2S,4S)-4-Hydroxy-2,3,4,5-tetrahydrodipicolinate => 2,3,4,5-Tetrahydrodipicolinate. 2,3,4,5-Tetrahydrodipicolinate + NAD+ + H2O <=> (2S,4S)-4-Hydroxy-2,3,4,5-tetrahydrodipicolinate + NADH + H+ (R04198, EC 1.17.1.8). Catalysed by 4-hydroxy-tetrahydrodipicolinate reductase: dapB (OI982_16415). Alternatively: 2,3,4,5-Tetrahydrodipicolinate + NADP+ + H2O <=> (2S,4S)-4-Hydroxy-2,3,4,5-tetrahydrodipicolinate + NADPH + H+ (R04199, EC 1.17.1.8). Catalysed by 4-hydroxy-tetrahydrodipicolinate reductase: dapB.
(5) 2,3,4,5-Tetrahydrodipicolinate => N-Succinyl-2-L-amino-6-oxoheptanedioate. Succinyl-CoA + 2,3,4,5-Tetrahydrodipicolinate + H2O <=> CoA + N-Succinyl-2-L-amino-6-oxoheptanedioate (R04365, EC 2.3.1.117). Catalysed by 2,3,4,5-tetrahydropyridine-2,6-dicarboxylate N-succinyltransferase: dapD (OI982_07775).
(6) N-Succinyl-2-L-amino-6-oxoheptanedioate => N-Succinyl-LL-2,6-diaminoheptanedioate. N-Succinyl-LL-2,6-diaminoheptanedioate + 2-Oxoglutarate <=> N-Succinyl-2-L-amino-6-oxoheptanedioate + L-Glutamate (R04475, EC 2.6.1.17). Catalysed by acetylornithine/N-succinyldiaminopimelate aminotransferase: OI982_14295.
(7) N-Succinyl-LL-2,6-diaminoheptanedioate => LL-2,6-Diaminoheptanedioate. N-Succinyl-LL-2,6-diaminoheptanedioate + H2O <=> Succinate + LL-2,6-Diaminoheptanedioate (R02734, EC 3.5.1.18). Catalysed by succinyl-diaminopimelate desuccinylase: dapE (OI982_01180).
(8) LL-2,6-Diaminoheptanedioate <=> meso-2,6-Diaminoheptanedioate (R02735, EC 5.1.1.7). Catalysed by diaminopimelate epimerase: dapF (OI982_11400).
(9) meso-2,6-Diaminoheptanedioate => L-Lysine. meso-2,6-Diaminoheptanedioate <=> L-Lysine + CO2 (R00451, EC 4.1.1.20). Catalysed by diaminopimelate decarboxylase: OI982_12825, lysA (OI982_17820).

Methionine biosynthesis, aspartate => homoserine => methionine (module M00017, complete in this genome):
(1) L-Aspartate => 4-Phospho-L-aspartate. Reaction R00480 (lysC, thrA, OI982_12015), as in step 1 of module M00016.
(2) 4-Phospho-L-aspartate => L-Aspartate 4-semialdehyde. Reaction R02291 (asd), as in step 2 of module M00016.
(3) L-Aspartate 4-semialdehyde => L-Homoserine. L-Homoserine + NAD+ <=> L-Aspartate 4-semialdehyde + NADH + H+ (R01773, EC 1.1.1.3). Catalysed by bifunctional aspartokinase / homoserine dehydrogenase 1: thrA; bifunctional aspartokinase / homoserine dehydrogenase 2: OI982_12015. Alternatively: L-Homoserine + NADP+ <=> L-Aspartate 4-semialdehyde + NADPH + H+ (R01775, EC 1.1.1.3). Catalysed by bifunctional aspartokinase / homoserine dehydrogenase 1: thrA; bifunctional aspartokinase / homoserine dehydrogenase 2: OI982_12015.
(4) L-Homoserine => O-Succinyl-L-homoserine. Succinyl-CoA + L-Homoserine <=> CoA + O-Succinyl-L-homoserine (R01777, EC 2.3.1.46). Catalysed by homoserine O-succinyltransferase/O-acetyltransferase: metA (OI982_14675).
(5) O-Succinyl-L-homoserine => L-Cystathionine. O-Succinyl-L-homoserine + L-Cysteine <=> L-Cystathionine + Succinate (R03260, EC 2.5.1.48). Catalysed by cystathionine gamma-synthase: metB (OI982_12020).
(6) From the product of step 3: L-Homoserine => O-Phospho-L-homoserine. ATP + L-Homoserine <=> ADP + O-Phospho-L-homoserine (R01771, EC 2.7.1.39). Catalysed by homoserine kinase: thrB (OI982_16220).
(7) O-Phospho-L-homoserine => L-Cystathionine. Reaction R13363. No gene is listed for this step.
(8) L-Cystathionine => L-Homocysteine. L-Cystathionine + H2O <=> L-Homocysteine + Ammonia + Pyruvate (R01286, EC 4.4.1.13). Catalysed by cysteine-S-conjugate beta-lyase: metC (OI982_16445).
(9) L-Homocysteine => L-Methionine. 5-Methyltetrahydrofolate + L-Homocysteine <=> Tetrahydrofolate + L-Methionine (R00946, EC 2.1.1.13). Catalysed by 5-methyltetrahydrofolate--homocysteine methyltransferase: metH (OI982_14725). Alternatively: 5-Methyltetrahydropteroyltri-L-glutamate + L-Homocysteine <=> Tetrahydropteroyltri-L-glutamate + L-Methionine (R04405, EC 2.1.1.14). Catalysed by 5-methyltetrahydropteroyltriglutamate--homocysteine methyltransferase: metE (OI982_15310).

Histidine biosynthesis, PRPP => histidine (module M00026, complete in this genome):
(1) 5-Phospho-alpha-D-ribose 1-diphosphate => 1-(5-Phospho-D-ribosyl)-ATP. 1-(5-Phospho-D-ribosyl)-ATP + Diphosphate <=> ATP + 5-Phospho-alpha-D-ribose 1-diphosphate (R01071, EC 2.4.2.17). Catalysed by ATP phosphoribosyltransferase: hisG (OI982_06465).
(2) 1-(5-Phospho-D-ribosyl)-ATP => Phosphoribosyl-AMP. 1-(5-Phospho-D-ribosyl)-ATP + H2O <=> Phosphoribosyl-AMP + Diphosphate (R04035, EC 3.6.1.31). Catalysed by phosphoribosyl-AMP cyclohydrolase / phosphoribosyl-ATP pyrophosphohydrolase: hisIE (OI982_06500).
(3) Phosphoribosyl-AMP => 5-(5-Phospho-D-ribosylaminoformimino)-1-(5-phosphoribosyl)-imidazole-4-carboxamide. Phosphoribosyl-AMP + H2O <=> 5-(5-Phospho-D-ribosylaminoformimino)-1-(5-phosphoribosyl)-imidazole-4-carboxamide (R04037, EC 3.5.4.19). Catalysed by phosphoribosyl-AMP cyclohydrolase / phosphoribosyl-ATP pyrophosphohydrolase: hisIE.
(4) 5-(5-Phospho-D-ribosylaminoformimino)-1-(5-phosphoribosyl)-imidazole-4-carboxamide <=> N-(5'-Phospho-D-1'-ribulosylformimino)-5-amino-1-(5''-phospho-D-ribosyl)-4-imidazolecarboxamide (R04640, EC 5.3.1.16). Catalysed by phosphoribosylformimino-5-aminoimidazole carboxamide ribotide isomerase: hisA (OI982_06490).
(5) N-(5'-Phospho-D-1'-ribulosylformimino)-5-amino-1-(5''-phospho-D-ribosyl)-4-imidazolecarboxamide => D-erythro-1-(Imidazol-4-yl)glycerol 3-phosphate. N-(5'-Phospho-D-1'-ribulosylformimino)-5-amino-1-(5''-phospho-D-ribosyl)-4-imidazolecarboxamide + L-Glutamine <=> D-erythro-1-(Imidazol-4-yl)glycerol 3-phosphate + 1-(5'-Phosphoribosyl)-5-amino-4-imidazolecarboxamide + L-Glutamate (R04558, EC 4.3.2.10). Catalysed by imidazole glycerol-phosphate synthase subunit HisF: hisF (OI982_06495); imidazole glycerol-phosphate synthase subunit HisH: hisH (OI982_06485).
(6) D-erythro-1-(Imidazol-4-yl)glycerol 3-phosphate => 3-(Imidazol-4-yl)-2-oxopropyl phosphate. D-erythro-1-(Imidazol-4-yl)glycerol 3-phosphate <=> 3-(Imidazol-4-yl)-2-oxopropyl phosphate + H2O (R03457, EC 4.2.1.19). Catalysed by imidazoleglycerol-phosphate dehydratase / histidinol-phosphatase: hisB (OI982_06480).
(7) 3-(Imidazol-4-yl)-2-oxopropyl phosphate => L-Histidinol phosphate. L-Histidinol phosphate + 2-Oxoglutarate <=> 3-(Imidazol-4-yl)-2-oxopropyl phosphate + L-Glutamate (R03243, EC 2.6.1.9). Catalysed by histidinol-phosphate aminotransferase: OI982_00885, hisC (OI982_06475).
(8) L-Histidinol phosphate => L-Histidinol. L-Histidinol phosphate + H2O <=> L-Histidinol + Orthophosphate (R03013, EC 3.1.3.15). Catalysed by imidazoleglycerol-phosphate dehydratase / histidinol-phosphatase: hisB; histidinol-phosphatase: OI982_14985, OI982_15170.
(9) L-Histidinol => L-Histidinal. L-Histidinol + NAD+ <=> L-Histidinal + NADH + H+ (R03012, EC 1.1.1.23). Catalysed by histidinol dehydrogenase: hisD (OI982_06470).
(10) L-Histidinal => L-Histidine. L-Histidinal + H2O + NAD+ <=> L-Histidine + NADH + H+ (R01163, EC 1.1.1.23). Catalysed by histidinol dehydrogenase: hisD.

Shikimate pathway, phosphoenolpyruvate + erythrose-4P => chorismate (module M00022, complete in this genome):
(1) Phosphoenolpyruvate + D-Erythrose 4-phosphate => 2-Dehydro-3-deoxy-D-arabino-heptonate 7-phosphate. Phosphoenolpyruvate + D-Erythrose 4-phosphate + H2O <=> 2-Dehydro-3-deoxy-D-arabino-heptonate 7-phosphate + Orthophosphate (R01826, EC 2.5.1.54). Catalysed by 3-deoxy-7-phosphoheptulonate synthase: OI982_03890, aroG (OI982_06950), OI982_18040.
(2) 2-Dehydro-3-deoxy-D-arabino-heptonate 7-phosphate => 3-Dehydroquinate. 2-Dehydro-3-deoxy-D-arabino-heptonate 7-phosphate <=> 3-Dehydroquinate + Orthophosphate (R03083, EC 4.2.3.4). Catalysed by 3-dehydroquinate synthase: aroB (OI982_13115).
(3) 3-Dehydroquinate => 3-Dehydroshikimate. 3-Dehydroquinate <=> 3-Dehydroshikimate + H2O (R03084, EC 4.2.1.10). Catalysed by 3-dehydroquinate dehydratase II: aroQ (OI982_09750).
(4) 3-Dehydroshikimate => Shikimate. Shikimate + NADP+ <=> 3-Dehydroshikimate + NADPH + H+ (R02413, EC 1.1.1.25). Catalysed by shikimate dehydrogenase: aroE (OI982_11650).
(5) Shikimate => Shikimate 3-phosphate. ATP + Shikimate <=> ADP + Shikimate 3-phosphate (R02412, EC 2.7.1.71). Catalysed by shikimate kinase: aroK (OI982_13120), aroL (OI982_17940).
(6) Shikimate 3-phosphate => 5-O-(1-Carboxyvinyl)-3-phosphoshikimate. Phosphoenolpyruvate + Shikimate 3-phosphate <=> Orthophosphate + 5-O-(1-Carboxyvinyl)-3-phosphoshikimate (R03460, EC 2.5.1.19). Catalysed by 3-phosphoshikimate 1-carboxyvinyltransferase: aroA (OI982_06140).
(7) 5-O-(1-Carboxyvinyl)-3-phosphoshikimate => Chorismate. 5-O-(1-Carboxyvinyl)-3-phosphoshikimate <=> Chorismate + Orthophosphate (R01714, EC 4.2.3.5). Catalysed by chorismate synthase: aroC (OI982_20700).

Glycolysis, core module involving three-carbon compounds (module M00002, complete in this genome):
(1) Glycerone phosphate <=> D-Glyceraldehyde 3-phosphate. D-Glyceraldehyde 3-phosphate <=> Glycerone phosphate (R01015, EC 5.3.1.1). Catalysed by triosephosphate isomerase (TIM): tpiA (OI982_12175).
(2) D-Glyceraldehyde 3-phosphate <=> 3-Phospho-D-glyceroyl phosphate. D-Glyceraldehyde 3-phosphate + Orthophosphate + NAD+ <=> 3-Phospho-D-glyceroyl phosphate + NADH + H+ (R01061, EC 1.2.1.12). Catalysed by glyceraldehyde 3-phosphate dehydrogenase (phosphorylating): gapA (OI982_01555).
(3) 3-Phospho-D-glyceroyl phosphate <=> 3-Phospho-D-glycerate. ATP + 3-Phospho-D-glycerate <=> ADP + 3-Phospho-D-glyceroyl phosphate (R01512, EC 2.7.2.3). Catalysed by phosphoglycerate kinase: pgk (OI982_16925).
(4) 3-Phospho-D-glycerate <=> 2-Phospho-D-glycerate. 2-Phospho-D-glycerate <=> 3-Phospho-D-glycerate (R01518, EC 5.4.2.11). Catalysed by 2,3-bisphosphoglycerate-dependent phosphoglycerate mutase: gpmA (OI982_06940); 2,3-bisphosphoglycerate-dependent phosphoglycerate mutase: gpmB (OI982_16195).
(5) 2-Phospho-D-glycerate <=> Phosphoenolpyruvate. 2-Phospho-D-glycerate <=> Phosphoenolpyruvate + H2O (R00658, EC 4.2.1.11). Catalysed by enolase 1/2/3: eno (OI982_18770).
(6) Phosphoenolpyruvate => Pyruvate. ATP + Pyruvate <=> ADP + Phosphoenolpyruvate (R00200, EC 2.7.1.40). Catalysed by pyruvate kinase: pyk (OI982_03060), pykF (OI982_03820).

Ornithine biosynthesis, glutamate => ornithine (module M00028, complete in this genome):
(1) L-Glutamate => N-Acetyl-L-glutamate. Acetyl-CoA + L-Glutamate <=> CoA + N-Acetyl-L-glutamate (R00259, EC 2.3.1.1). Catalysed by amino-acid N-acetyltransferase: argA (OI982_08680).
(2) N-Acetyl-L-glutamate => N-Acetyl-L-glutamate 5-phosphate. ATP + N-Acetyl-L-glutamate <=> ADP + N-Acetyl-L-glutamate 5-phosphate (R02649, EC 2.7.2.8). Catalysed by acetylglutamate kinase: argB (OI982_11980).
(3) N-Acetyl-L-glutamate 5-phosphate => N-Acetyl-L-glutamate 5-semialdehyde. N-Acetyl-L-glutamate 5-semialdehyde + Orthophosphate + NADP+ <=> N-Acetyl-L-glutamate 5-phosphate + NADPH + H+ (R03443, EC 1.2.1.38). Catalysed by N-acetyl-gamma-glutamyl-phosphate reductase: argC (OI982_11985).
(4) N-Acetyl-L-glutamate 5-semialdehyde => N-Acetylornithine. N-Acetylornithine + 2-Oxoglutarate <=> N-Acetyl-L-glutamate 5-semialdehyde + L-Glutamate (R02283, EC 2.6.1.11). Catalysed by acetylornithine/N-succinyldiaminopimelate aminotransferase: OI982_14295.
(5) N-Acetylornithine => L-Ornithine. N-Acetylornithine + H2O <=> Acetate + L-Ornithine (R00669, EC 3.5.1.16). Catalysed by acetylornithine deacetylase: argE (OI982_11990).

Pentose phosphate pathway, non-oxidative phase, fructose-6P => ribose-5P (module M00007, complete in this genome):
(1) D-Fructose 6-phosphate + D-Glyceraldehyde 3-phosphate <=> D-Erythrose 4-phosphate + D-Xylulose 5-phosphate (R01067, EC 2.2.1.1). Catalysed by transketolase: tkt (OI982_16915).
(2) D-Erythrose 4-phosphate + D-Fructose 6-phosphate <=> Sedoheptulose 7-phosphate + D-Glyceraldehyde 3-phosphate. Sedoheptulose 7-phosphate + D-Glyceraldehyde 3-phosphate <=> D-Erythrose 4-phosphate + D-Fructose 6-phosphate (R08575, EC 2.2.1.2). Catalysed by transaldolase: tal (OI982_16250).
(3) Sedoheptulose 7-phosphate + D-Glyceraldehyde 3-phosphate <=> D-Ribose 5-phosphate + D-Xylulose 5-phosphate (R01641, EC 2.2.1.1). Catalysed by transketolase: tkt.
(4) D-Xylulose 5-phosphate <=> D-Ribulose 5-phosphate. D-Ribulose 5-phosphate <=> D-Xylulose 5-phosphate (R01529, EC 5.1.3.1). Catalysed by ribulose-phosphate 3-epimerase: rpe (OI982_13100).
(5) D-Ribulose 5-phosphate <=> D-Ribose 5-phosphate. D-Ribose 5-phosphate <=> D-Ribulose 5-phosphate (R01056, EC 5.3.1.6). Catalysed by ribose 5-phosphate isomerase A: rpiA (OI982_19790).

Serine biosynthesis, glycerate-3P => serine (module M00020, complete in this genome):
(1) 3-Phospho-D-glycerate <=> 3-Phosphonooxypyruvate. 3-Phospho-D-glycerate + NAD+ <=> 3-Phosphonooxypyruvate + NADH + H+ (R01513, EC 1.1.1.95). Catalysed by D-3-phosphoglycerate dehydrogenase / 2-oxoglutarate reductase: serA (OI982_19800).
(2) 3-Phosphonooxypyruvate <=> O-Phospho-L-serine. O-Phospho-L-serine + 2-Oxoglutarate <=> 3-Phosphonooxypyruvate + L-Glutamate (R04173, EC 2.6.1.52). Catalysed by phosphoserine aminotransferase: serC (OI982_06145).
(3) O-Phospho-L-serine => L-Serine. O-Phospho-L-serine + H2O <=> L-Serine + Orthophosphate (R00582, EC 3.1.3.3). Catalysed by phosphoserine phosphatase: serB (OI982_16155).

Phenylalanine biosynthesis, chorismate => phenylpyruvate => phenylalanine (module M00024, complete in this genome):
(1) Chorismate <=> Prephenate (R01715, EC 5.4.99.5). Catalysed by chorismate mutase / prephenate dehydratase: pheA (OI982_18055); chorismate mutase / prephenate dehydrogenase: tyrA (OI982_18045).
(2) Prephenate => Phenylpyruvate. Prephenate <=> Phenylpyruvate + H2O + CO2 (R01373, EC 4.2.1.51). Catalysed by chorismate mutase / prephenate dehydratase: pheA.
(3) Phenylpyruvate => L-Phenylalanine. L-Phenylalanine + 2-Oxoglutarate <=> Phenylpyruvate + L-Glutamate (R00694, EC 2.6.1.1, 2.6.1.57, 2.6.1.9). Catalysed by aspartate aminotransferase: OI982_06045; histidinol-phosphate aminotransferase: OI982_00885, hisC; aromatic-amino-acid transaminase: OI982_15195.

Tyrosine biosynthesis, chorismate => HPP => tyrosine (module M00025, complete in this genome):
(1) Chorismate => Prephenate. Reaction R01715 (pheA, tyrA), as in step 1 of module M00024.
(2) Prephenate => 3-(4-Hydroxyphenyl)pyruvate. Prephenate + NAD+ <=> 3-(4-Hydroxyphenyl)pyruvate + CO2 + NADH + H+ (R01728, EC 1.3.1.12). Catalysed by chorismate mutase / prephenate dehydrogenase: tyrA.
(3) 3-(4-Hydroxyphenyl)pyruvate => L-Tyrosine. L-Tyrosine + 2-Oxoglutarate <=> 3-(4-Hydroxyphenyl)pyruvate + L-Glutamate (R00734, EC 2.6.1.1, 2.6.1.57, 2.6.1.9). Catalysed by aspartate aminotransferase: OI982_06045; histidinol-phosphate aminotransferase: OI982_00885, hisC; aromatic-amino-acid transaminase: OI982_15195.

Citrate cycle, first carbon oxidation, oxaloacetate => 2-oxoglutarate (module M00010, complete in this genome):
(1) Oxaloacetate + Acetyl-CoA => Citrate. Citrate + CoA <=> Acetyl-CoA + H2O + Oxaloacetate (R00351, EC 2.3.3.1, 2.3.3.5). Catalysed by citrate synthase: OI982_07085; 2-methylcitrate synthase: prpC (OI982_20000).
(2) Citrate => Isocitrate. Citrate <=> cis-Aconitate + H2O (R01325, EC 4.2.1.3). Catalysed by aconitate hydratase: acnA (OI982_01825); aconitate hydratase 2 / 2-methylisocitrate dehydratase: acnB (OI982_19700). Then: Isocitrate <=> cis-Aconitate + H2O (R01900, EC 4.2.1.3). Catalysed by aconitate hydratase: acnA; aconitate hydratase 2 / 2-methylisocitrate dehydratase: acnB. Alternatively: Citrate <=> Isocitrate (R01324, EC 4.2.1.3). Catalysed by aconitate hydratase: acnA; aconitate hydratase 2 / 2-methylisocitrate dehydratase: acnB.
(3) Isocitrate => 2-Oxoglutarate. Isocitrate + NADP+ <=> Oxalosuccinate + NADPH + H+ (R01899, EC 1.1.1.42). Catalysed by isocitrate dehydrogenase: icd (OI982_00540). Then: Oxalosuccinate <=> 2-Oxoglutarate + CO2 (R00268, EC 1.1.1.42). Catalysed by isocitrate dehydrogenase: icd. Alternatively: Isocitrate + NADP+ <=> 2-Oxoglutarate + CO2 + NADPH + H+ (R00267, EC 1.1.1.42). Catalysed by isocitrate dehydrogenase: icd.

Proline biosynthesis, glutamate => proline (module M00015, complete in this genome):
(1) L-Glutamate => L-Glutamyl 5-phosphate. ATP + L-Glutamate <=> ADP + L-Glutamyl 5-phosphate (R00239, EC 2.7.2.11). Catalysed by glutamate 5-kinase: proB (OI982_17930).
(2) L-Glutamyl 5-phosphate => L-Glutamate 5-semialdehyde. L-Glutamate 5-semialdehyde + Orthophosphate + NADP+ <=> L-Glutamyl 5-phosphate + NADPH + H+ (R03313, EC 1.2.1.41). Catalysed by glutamate-5-semialdehyde dehydrogenase: proA (OI982_17935).
(3) L-Glutamate 5-semialdehyde => (S)-1-Pyrroline-5-carboxylate. L-Glutamate 5-semialdehyde <=> (S)-1-Pyrroline-5-carboxylate + H2O (R03314). Non-enzymatic.
(4) (S)-1-Pyrroline-5-carboxylate => L-Proline. L-Proline + NADP+ <=> (S)-1-Pyrroline-5-carboxylate + NADPH + H+ (R01251, EC 1.5.1.2). Catalysed by pyrroline-5-carboxylate reductase: proC (OI982_17765).

Arginine biosynthesis, ornithine => arginine (module M00844, complete in this genome):
(1) Carbamoyl phosphate + L-Ornithine => L-Citrulline. Carbamoyl phosphate + L-Ornithine <=> Orthophosphate + L-Citrulline (R01398, EC 2.1.3.3). Catalysed by ornithine carbamoyltransferase: argF (OI982_10720).
(2) L-Citrulline + L-Aspartate => N-(L-Arginino)succinate. ATP + L-Citrulline + L-Aspartate <=> AMP + Diphosphate + N-(L-Arginino)succinate (R01954, EC 6.3.4.5). Catalysed by argininosuccinate synthase: OI982_11975.
(3) N-(L-Arginino)succinate => L-Arginine + Fumarate. N-(L-Arginino)succinate <=> Fumarate + L-Arginine (R01086, EC 4.3.2.1). Catalysed by argininosuccinate lyase: argH (OI982_11970).

Cysteine biosynthesis, serine => cysteine (module M00021, complete in this genome):
(1) L-Serine => O-Acetyl-L-serine. L-Serine + Acetyl-CoA <=> O-Acetyl-L-serine + CoA (R00586, EC 2.3.1.30). Catalysed by serine O-acetyltransferase: cysE (OI982_12340).
(2) O-Acetyl-L-serine + Hydrogen sulfide => L-Cysteine. O-Acetyl-L-serine + Hydrogen sulfide <=> L-Cysteine + Acetate (R00897, EC 2.5.1.47). Catalysed by cysteine synthase: cysK (OI982_20470).

Tryptophan biosynthesis, chorismate => tryptophan (module M00023, partly present):
(1) Chorismate => Anthranilate. Chorismate + Ammonia <=> Anthranilate + Pyruvate + H2O (R00985, EC 4.1.3.27). Catalysed by anthranilate synthase component I: OI982_01760. Alternatively: Chorismate + L-Glutamine <=> Anthranilate + Pyruvate + L-Glutamate (R00986, EC 4.1.3.27). Catalysed by anthranilate synthase component I: OI982_01760.
(2) Anthranilate => N-(5-Phospho-D-ribosyl)anthranilate. Reaction R01073. No gene is listed for this step.
(3) N-(5-Phospho-D-ribosyl)anthranilate <=> 1-(2-Carboxyphenylamino)-1-deoxy-D-ribulose 5-phosphate (R03509, EC 5.3.1.24). Catalysed by indole-3-glycerol phosphate synthase / phosphoribosylanthranilate isomerase: trpCF (OI982_01750).
(4) 1-(2-Carboxyphenylamino)-1-deoxy-D-ribulose 5-phosphate => Indoleglycerol phosphate. 1-(2-Carboxyphenylamino)-1-deoxy-D-ribulose 5-phosphate <=> Indoleglycerol phosphate + CO2 + H2O (R03508, EC 4.1.1.48). Catalysed by indole-3-glycerol phosphate synthase / phosphoribosylanthranilate isomerase: trpCF.
(5) Indoleglycerol phosphate => L-Tryptophan. L-Serine + Indoleglycerol phosphate <=> L-Tryptophan + D-Glyceraldehyde 3-phosphate + H2O (R02722, EC 4.2.1.20). Catalysed by tryptophan synthase alpha chain: trpA (OI982_01740); tryptophan synthase beta chain: trpB (OI982_01745).

Isoleucine biosynthesis, pyruvate => 2-oxobutanoate (module M00535, partly present):
(1) Pyruvate => (R)-2-Methylmalate. Reaction R07399. No gene is listed for this step.
(2) (R)-2-Methylmalate => 2-Methylmaleate. (R)-2-Methylmalate <=> 2-Methylmaleate + H2O (R03896, EC 4.2.1.35). Catalysed by 3-isopropylmalate/(R)-2-methylmalate dehydratase large subunit: OI982_14320, leuC (OI982_19495); 3-isopropylmalate/(R)-2-methylmalate dehydratase small subunit: OI982_14315, leuD (OI982_19490).
(3) 2-Methylmaleate => D-erythro-3-Methylmalate. 2-Methylmaleate + H2O <=> D-erythro-3-Methylmalate (R03898, EC 4.2.1.35). Catalysed by 3-isopropylmalate/(R)-2-methylmalate dehydratase large subunit: OI982_14320, leuC; 3-isopropylmalate/(R)-2-methylmalate dehydratase small subunit: OI982_14315, leuD.
(4) D-erythro-3-Methylmalate => 2-Oxobutanoate. 2-Oxobutanoate + CO2 + NADH + H+ <=> D-erythro-3-Methylmalate + NAD+ (R00994, EC 1.1.1.85). Catalysed by 3-isopropylmalate dehydrogenase: leuB (OI982_19500).

Cysteine biosynthesis, methionine => cysteine (module M00609, partly present):
(1) L-Methionine => S-Adenosyl-L-methionine. Orthophosphate + Diphosphate + S-Adenosyl-L-methionine <=> ATP + L-Methionine + H2O (R00177, EC 2.5.1.6). Catalysed by S-adenosylmethionine synthetase: metK (OI982_19440).
(2) S-Adenosyl-L-methionine => S-Adenosyl-L-homocysteine. Reaction R10404. No gene is listed for this step.
(3) S-Adenosyl-L-homocysteine => S-Ribosyl-L-homocysteine. S-Adenosyl-L-homocysteine + H2O <=> S-Ribosyl-L-homocysteine + Adenine (R00194, EC 3.2.2.9). Catalysed by adenosylhomocysteine nucleosidase: mtnN (OI982_18735).
(4) S-Ribosyl-L-homocysteine => L-Homocysteine. S-Ribosyl-L-homocysteine <=> (S)-4,5-Dihydroxypentane-2,3-dione + L-Homocysteine (R01291, EC 4.4.1.21). Catalysed by S-ribosylhomocysteine lyase: luxS (OI982_18000).
(5) L-Homocysteine => L-Cystathionine. Reaction R10305. No gene is listed for this step.
(6) L-Cystathionine => L-Cysteine. Reaction R01001. No gene is listed for this step.

Formaldehyde assimilation, ribulose monophosphate pathway (module M00345, partly present):
(1) D-Ribulose 5-phosphate + Formaldehyde <=> D-arabino-Hex-3-ulose 6-phosphate. Reaction R05338. No gene is listed for this step.
(2) D-arabino-Hex-3-ulose 6-phosphate <=> D-Fructose 6-phosphate. Reaction R05339. No gene is listed for this step.
(3) D-Fructose 6-phosphate <=> D-Fructose 1,6-bisphosphate. ATP + D-Fructose 6-phosphate <=> ADP + D-Fructose 1,6-bisphosphate (R00756, EC 2.7.1.11). Catalysed by 6-phosphofructokinase 1: pfkA (OI982_12200).
(4) D-Fructose 1,6-bisphosphate <=> D-Glyceraldehyde 3-phosphate. D-Fructose 1,6-bisphosphate <=> Glycerone phosphate + D-Glyceraldehyde 3-phosphate (R01068, EC 4.1.2.13). Catalysed by fructose-bisphosphate aldolase, class II: fbaA (OI982_16930); fructose-bisphosphate aldolase, class I: fbaB (OI982_00970).

Further reactions:
  N-Acetyl-L-citrulline => L-Citrulline. N-Acetyl-L-citrulline + H2O <=> Acetate + L-Citrulline (R09107, EC 3.5.1.16). Catalysed by acetylornithine deacetylase: argE.
  L-2-Amino-6-oxoheptanedioate => meso-2,6-Diaminoheptanedioate. meso-2,6-Diaminoheptanedioate + NADP+ + H2O <=> L-2-Amino-6-oxoheptanedioate + Ammonia + NADPH + H+ (R02755, EC 1.4.1.16). Catalysed by diaminopimelate dehydrogenase: OI982_18545.
  L-Threonine => 2-Oxobutanoate. L-Threonine <=> 2-Oxobutanoate + Ammonia (R00996, EC 4.3.1.19). Catalysed by threonine dehydratase: ilvA (OI982_11560).
  O-Phospho-L-homoserine => L-Threonine. O-Phospho-L-homoserine + H2O <=> L-Threonine + Orthophosphate (R01466, EC 4.2.3.1). Catalysed by threonine synthase: thrC (OI982_16225).
  Prephenate => L-Arogenate. Oxaloacetate + L-Arogenate <=> L-Aspartate + Prephenate (R01731, EC 2.6.1.57). Catalysed by aromatic-amino-acid transaminase: OI982_15195.
  L-Arogenate => L-Phenylalanine. L-Arogenate <=> L-Phenylalanine + H2O + CO2 (R00691, EC 4.2.1.51). Catalysed by chorismate mutase / prephenate dehydratase: pheA.
  L-Serine + L-Homocysteine => L-Cystathionine. L-Serine + L-Homocysteine <=> L-Cystathionine + H2O (R01290, EC 4.2.1.22). Catalysed by cystathionine beta-synthase: OI982_12830.
  D-Ribose 5-phosphate => 5-Phospho-alpha-D-ribose 1-diphosphate. ATP + D-Ribose 5-phosphate <=> AMP + 5-Phospho-alpha-D-ribose 1-diphosphate (R01049, EC 2.7.6.1). Catalysed by ribose-phosphate pyrophosphokinase: prs (OI982_03325).
  3-Methyl-2-oxobutanoic acid => alpha-Isopropylmalate. alpha-Isopropylmalate + CoA <=> Acetyl-CoA + 3-Methyl-2-oxobutanoic acid + H2O (R01213, EC 2.3.3.13). Catalysed by 2-isopropylmalate synthase: leuA (OI982_19505).
  alpha-Isopropylmalate => (2R,3S)-3-Isopropylmalate. (2R,3S)-3-Isopropylmalate <=> alpha-Isopropylmalate (R10170, EC 4.2.1.33). Catalysed by 3-isopropylmalate/(R)-2-methylmalate dehydratase large subunit: OI982_14320, leuC; 3-isopropylmalate/(R)-2-methylmalate dehydratase small subunit: OI982_14315, leuD.
  (2R,3S)-3-Isopropylmalate => 4-Methyl-2-oxopentanoate. (2R,3S)-3-Isopropylmalate + NAD+ <=> 4-Methyl-2-oxopentanoate + CO2 + NADH + H+ (R10052, EC 1.1.1.85). Catalysed by 3-isopropylmalate dehydrogenase: leuB.
  L-Aspartate <=> Oxaloacetate. L-Aspartate + 2-Oxoglutarate <=> Oxaloacetate + L-Glutamate (R00355, EC 2.6.1.1). Catalysed by aspartate aminotransferase: OI982_06045.
  L-Aspartate => L-Asparagine. ATP + L-Aspartate + Ammonia <=> AMP + Diphosphate + L-Asparagine (R00483, EC 6.3.1.1). Catalysed by aspartate--ammonia ligase: asnA (OI982_12930).
  L-Glutamate => L-Glutamine. ATP + L-Glutamate + Ammonia <=> ADP + Orthophosphate + L-Glutamine (R00253, EC 6.3.1.2). Catalysed by glutamine synthetase: glnA (OI982_13970).
  L-Glutamine => L-Glutamate. 2 L-Glutamate + NADP+ <=> L-Glutamine + 2-Oxoglutarate + NADPH + H+ (R00114, EC 1.4.1.13). Catalysed by glutamate synthase (NADPH) large chain: gltB (OI982_09525); glutamate synthase (NADPH) small chain: OI982_09530.
  L-Threonine <=> Glycine. L-Threonine <=> Glycine + Acetaldehyde (R00751, EC 4.1.2.48). Catalysed by threonine aldolase: OI982_02330.
  Glycine <=> L-Serine. 5,10-Methylenetetrahydrofolate + Glycine + H2O <=> Tetrahydrofolate + L-Serine (R00945, EC 2.1.2.1). Catalysed by glycine hydroxymethyltransferase: OI982_20275.
  L-Serine => Pyruvate. L-Serine <=> Pyruvate + Ammonia (R00220, EC 4.3.1.17, 4.3.1.19). Catalysed by L-serine dehydratase: OI982_01390, OI982_06425; threonine dehydratase: ilvA.
  2-Oxoglutarate <=> L-Glutamate. L-Alanine + 2-Oxoglutarate <=> Pyruvate + L-Glutamate (R00258, EC 2.6.1.2). Catalysed by alanine-synthesizing transaminase: OI982_20965.
  (S)-1-Pyrroline-5-carboxylate => L-Proline. L-Proline + NAD+ <=> (S)-1-Pyrroline-5-carboxylate + NADH + H+ (R01248, EC 1.5.1.2). Catalysed by pyrroline-5-carboxylate reductase: proC.
  O-Phospho-L-serine => L-Cysteine. O-Phospho-L-serine + Hydrogen sulfide <=> L-Cysteine + Orthophosphate (R07274, EC 2.5.1.47). Catalysed by cysteine synthase: cysK.
  O-Acetyl-L-serine => S-Sulfo-L-cysteine. O-Acetyl-L-serine + Thiosulfate <=> S-Sulfo-L-cysteine + Acetate (R03132, EC 2.5.1.144). Catalysed by S-sulfo-L-cysteine synthase (O-acetyl-L-serine-dependent): cysM (OI982_20450).
  L-Histidinol => L-Histidine. L-Histidinol + 2 NAD+ + H2O <=> L-Histidine + 2 NADH + 2 H+ (R01158, EC 1.1.1.23). Catalysed by histidinol dehydrogenase: hisD.
  L-Leucine <=> 4-Methyl-2-oxopentanoate. L-Leucine + 2-Oxoglutarate <=> 4-Methyl-2-oxopentanoate + L-Glutamate (R01090, EC 2.6.1.42). Catalysed by branched-chain amino acid aminotransferase: OI982_11570.

Modules complete in this genome:
  Lysine biosynthesis, DAP dehydrogenase pathway, aspartate => lysine (M00526)
  Valine/isoleucine biosynthesis, pyruvate => valine / 2-oxobutanoate => isoleucine (M00019)
  Serine biosynthesis, glycerate-3P => serine (M00020)
  Cysteine biosynthesis, serine => cysteine (M00021)
  Shikimate pathway, phosphoenolpyruvate + erythrose-4P => chorismate (M00022)
  Phenylalanine biosynthesis, chorismate => phenylpyruvate => phenylalanine (M00024)
  Tyrosine biosynthesis, chorismate => HPP => tyrosine (M00025)
  Histidine biosynthesis, PRPP => histidine (M00026)
  Ornithine biosynthesis, glutamate => ornithine (M00028)
  Citrate cycle, first carbon oxidation, oxaloacetate => 2-oxoglutarate (M00010)
  Glycolysis, core module involving three-carbon compounds (M00002)
  PRPP biosynthesis, ribose-5P => PRPP (M00005)
  Pentose phosphate pathway, non-oxidative phase, fructose-6P => ribose-5P (M00007)
  Proline biosynthesis, glutamate => proline (M00015)
  Lysine biosynthesis, succinyl-DAP pathway, aspartate => lysine (M00016)
  Methionine biosynthesis, aspartate => homoserine => methionine (M00017)
  Threonine biosynthesis, aspartate => homoserine => threonine (M00018)
  Isoleucine biosynthesis, threonine => 2-oxobutanoate => isoleucine (M00570)
  Leucine biosynthesis, 2-oxoisovalerate => 2-oxoisocaproate (M00432)
  Arginine biosynthesis, ornithine => arginine (M00844)
